# Microbial metabolism in diverse environments - Ferribacterium limneticum (part 1 of 2)
KEGG pathway fle01120
Organism: Ferribacterium limneticum (Prokaryotes > Bacteria > Betaproteobacteria > Ferribacterium)
Genes are placed on KEGG's reference pathway by orthology. The organism may not use every step.
Class: Pathway map

Catechol meta-cleavage, catechol => acetyl-CoA / 4-methylcatechol => propanoyl-CoA (module M00569, complete in this genome)
1) Catechol <=> 2-Hydroxymuconate semialdehyde. Catechol + Oxygen <=> 2-Hydroxymuconate semialdehyde (R00816, EC 1.13.11.2). Catalysed by catechol 2,3-dioxygenase: KI610_15410, KI610_15485.
2) 2-Hydroxymuconate semialdehyde <=> 2-Hydroxymuconate. 2-Hydroxymuconate semialdehyde + NAD+ + H2O <=> 2-Hydroxymuconate + NADH + H+ (R02762, EC 1.2.1.85). Catalysed by aminomuconate-semialdehyde/2-hydroxymuconate-6-semialdehyde dehydrogenase: KI610_08570, KI610_13415, KI610_15475.
3) 2-Hydroxymuconate <=> gamma-Oxalocrotonate (R03966, EC 5.3.2.6). Catalysed by 4-oxalocrotonate tautomerase: KI610_01965, KI610_12305, KI610_13445, KI610_15440, KI610_18290.
4) gamma-Oxalocrotonate <=> 2-Hydroxy-2,4-pentadienoate. gamma-Oxalocrotonate <=> 2-Hydroxy-2,4-pentadienoate + CO2 (R02602, EC 4.1.1.77). Catalysed by 2-oxo-3-hexenedioate decarboxylase: dmpH (KI610_08580), dmpH (KI610_13440), dmpH (KI610_15445).
Alternative to steps 2-4: 2-Hydroxymuconate semialdehyde <=> 2-Hydroxy-2,4-pentadienoate. 2-Hydroxy-2,4-pentadienoate + Formate <=> 2-Hydroxymuconate semialdehyde + H2O (R02604, EC 3.7.1.9). Catalysed by 2-hydroxymuconate-semialdehyde hydrolase: KI610_15470.
5) 2-Hydroxy-2,4-pentadienoate <=> 4-Hydroxy-2-oxopentanoate. 2-Hydroxy-2,4-pentadienoate + H2O <=> 4-Hydroxy-2-oxopentanoate (R02601, EC 4.2.1.80). Catalysed by 2-oxopent-4-enoate/cis-2-oxohex-4-enoate hydratase: dmpE (KI610_08575), dmpE (KI610_13420), dmpE (KI610_15465).
6) 4-Hydroxy-2-oxopentanoate <=> Pyruvate + Acetaldehyde. Acetaldehyde + Pyruvate <=> 4-Hydroxy-2-oxopentanoate (R00750, EC 4.1.3.39). Catalysed by 4-hydroxy-2-oxovalerate/4-hydroxy-2-oxohexanoate aldolase: dmpG (KI610_08595), dmpG (KI610_13435), dmpG (KI610_15450).
7) Acetaldehyde <=> Acetyl-CoA. Acetaldehyde + CoA + NAD+ <=> Acetyl-CoA + NADH + H+ (R00228, EC 1.2.1.10). Catalysed by acetaldehyde/propanal dehydrogenase: KI610_08590, KI610_13430, KI610_15455.
8) New starting compound: 4-Methylcatechol <=> 2-Hydroxy-5-methyl-cis,cis-muconic semialdehyde. 4-Methylcatechol + Oxygen <=> 2-Hydroxy-5-methyl-cis,cis-muconic semialdehyde (R05295, EC 1.13.11.2). Catalysed by catechol 2,3-dioxygenase: KI610_15410, KI610_15485.
9) 2-Hydroxy-5-methyl-cis,cis-muconic semialdehyde <=> 2-Hydroxy-5-methyl-cis,cis-muconate. 2-Hydroxy-5-methyl-cis,cis-muconic semialdehyde + NAD+ + H2O <=> 2-Hydroxy-5-methyl-cis,cis-muconate + NADH + H+ (R05353, EC 1.2.1.85). Catalysed by aminomuconate-semialdehyde/2-hydroxymuconate-6-semialdehyde dehydrogenase: KI610_08570, KI610_13415, KI610_15475.
10) 2-Hydroxy-5-methyl-cis,cis-muconate <=> 2-Oxo-5-methyl-cis-muconate (R05389, EC 5.3.2.6). Catalysed by 4-oxalocrotonate tautomerase: KI610_01965, KI610_12305, KI610_13445, KI610_15440, KI610_18290.
11) 2-Oxo-5-methyl-cis-muconate <=> 2-Hydroxy-cis-hex-2,4-dienoate. 2-Oxo-5-methyl-cis-muconate <=> 2-Hydroxy-cis-hex-2,4-dienoate + CO2 (R05374, EC 4.1.1.77). Catalysed by 2-oxo-3-hexenedioate decarboxylase: dmpH.
Alternative to steps 9-11: 2-Hydroxy-5-methyl-cis,cis-muconic semialdehyde <=> 2-Hydroxy-cis-hex-2,4-dienoate. 2-Hydroxy-5-methyl-cis,cis-muconic semialdehyde + H2O <=> Formate + 2-Hydroxy-cis-hex-2,4-dienoate (R05865, EC 3.7.1.9). Catalysed by 2-hydroxymuconate-semialdehyde hydrolase: KI610_15470.
12) 2-Hydroxy-cis-hex-2,4-dienoate <=> 4-Hydroxy-2-oxohexanoic acid. 2-Hydroxy-cis-hex-2,4-dienoate + H2O <=> 4-Hydroxy-2-oxohexanoic acid (R05864, EC 4.2.1.132). Catalysed by 2-oxopent-4-enoate/cis-2-oxohex-4-enoate hydratase: dmpE.
13) 4-Hydroxy-2-oxohexanoic acid <=> Pyruvate + Propanal. Propanal + Pyruvate <=> 4-Hydroxy-2-oxohexanoic acid (R05298, EC 4.1.3.43). Catalysed by 4-hydroxy-2-oxovalerate/4-hydroxy-2-oxohexanoate aldolase: dmpG.
14) Propanal <=> Propanoyl-CoA. Propanal + NAD+ + CoA <=> Propanoyl-CoA + NADH + H+ (R09097, EC 1.2.1.87). Catalysed by acetaldehyde/propanal dehydrogenase: KI610_08590, KI610_13430, KI610_15455.

Pentose phosphate pathway, non-oxidative phase, fructose-6P => ribose-5P (module M00007, complete in this genome)
1) D-Fructose 6-phosphate + D-Glyceraldehyde 3-phosphate <=> D-Erythrose 4-phosphate + D-Xylulose 5-phosphate (R01067, EC 2.2.1.1). Catalysed by transketolase: tkt (KI610_02405), tkt (KI610_02475).
2) D-Erythrose 4-phosphate + D-Fructose 6-phosphate <=> Sedoheptulose 7-phosphate + D-Glyceraldehyde 3-phosphate. Sedoheptulose 7-phosphate + D-Glyceraldehyde 3-phosphate <=> D-Erythrose 4-phosphate + D-Fructose 6-phosphate (R08575, EC 2.2.1.2). Catalysed by transaldolase: tal (KI610_09520).
3) Sedoheptulose 7-phosphate + D-Glyceraldehyde 3-phosphate <=> D-Ribose 5-phosphate + D-Xylulose 5-phosphate (R01641, EC 2.2.1.1). Catalysed by transketolase: tkt.
4) D-Xylulose 5-phosphate <=> D-Ribulose 5-phosphate. D-Ribulose 5-phosphate <=> D-Xylulose 5-phosphate (R01529, EC 5.1.3.1). Catalysed by ribulose-phosphate 3-epimerase: rpe (KI610_02420), rpe (KI610_03055).
5) D-Ribulose 5-phosphate <=> D-Ribose 5-phosphate. D-Ribose 5-phosphate <=> D-Ribulose 5-phosphate (R01056, EC 5.3.1.6). Catalysed by ribose 5-phosphate isomerase A: rpiA (KI610_02560).

Denitrification, nitrate => nitrogen (module M00529, complete in this genome)
1) Nitrate <=> Nitrite. Nitrite + Acceptor + H2O <=> Nitrate + Reduced acceptor (R00798, EC 1.7.99.-). Catalysed by assimilatory nitrate reductase catalytic subunit: KI610_04255; nitrate reductase (cytochrome): napA (KI610_02895), napA (KI610_18040); nitrate reductase (cytochrome), electron transfer subunit: KI610_02900, KI610_18025.
Alternative to step 1: Nitrate => Nitrite. 2 Ferrocytochrome + Nitrate <=> 2 Ferricytochrome + Nitrite + H2O (R03071, EC 1.9.6.1). Catalysed by nitrate reductase (cytochrome): napA.
2) Nitrite <=> Nitric oxide. Nitric oxide + H2O + Ferricytochrome c <=> Nitrite + Ferrocytochrome c + H+ (R00783, EC 1.7.2.1). Catalysed by nitrite reductase (NO-forming) / hydroxylamine reductase: KI610_06660. Alternatively: Nitric oxide + H2O + Oxidized azurin <=> Nitrite + Reduced azurin + H+ (R00785, EC 1.7.2.1). Catalysed by nitrite reductase (NO-forming) / hydroxylamine reductase: KI610_06660.
3) Nitric oxide <=> Nitrous oxide. 2 Nitric oxide + 2 Ferrocytochrome c + 2 H+ <=> Nitrous oxide + 2 Ferricytochrome c + H2O (R00294, EC 1.7.2.5). Catalysed by nitric oxide reductase subunit C: KI610_07030; nitric oxide reductase subunit B: KI610_07025.
4) Nitrous oxide <=> Nitrogen. Nitrogen + 2 Ferricytochrome c + H2O <=> Nitrous oxide + 2 Ferrocytochrome c + 2 H+ (R02804, EC 1.7.2.4). Catalysed by nitrous-oxide reductase: nosZ (KI610_14605).

Assimilatory nitrate reduction, nitrate => ammonia (module M00531, complete in this genome)
1) Nitrate <=> Nitrite. Reaction R00798 (KI610_04255, napA, KI610_02900, KI610_18025), as in step 1 of module M00529.
2) Nitrite <=> Ammonia. Ammonia + 3 NAD+ + 2 H2O <=> Nitrite + 3 NADH + 3 H+ (R00787, EC 1.7.1.4). Catalysed by nitrite reductase [NAD(P)H] small subunit: nirD (KI610_04270); nitrite reductase [NAD(P)H] large subunit: nirB (KI610_04265). Alternatively: Ammonia + 3 NADP+ + 2 H2O <=> Nitrite + 3 NADPH + 3 H+ (R00789, EC 1.7.1.4). Catalysed by nitrite reductase [NAD(P)H] small subunit: nirD; nitrite reductase [NAD(P)H] large subunit: nirB.

Benzene degradation, benzene => catechol (module M00548, complete in this genome)
1) Benzene <=> Phenol. Benzene + Oxygen + NADH + H+ <=> Phenol + NAD+ + H2O (R10042, EC 1.14.13.244). Catalysed by phenol/toluene 2-monooxygenase (NADH) P3/A3: KI610_15395, KI610_15510; phenol/toluene 2-monooxygenase (NADH) P1/A1: KI610_15405, KI610_15520; phenol/toluene 2-monooxygenase (NADH) P2/A2: KI610_15400, KI610_15515; phenol/toluene 2-monooxygenase (NADH) P4/A4: KI610_15390, KI610_15505; phenol/toluene 2-monooxygenase (NADH) P5/A5: KI610_15500; phenol/toluene 2-monooxygenase (NADH) P0/A0: KI610_15525.
2) Phenol <=> Catechol. Phenol + Oxygen + NADH + H+ <=> Catechol + NAD+ + H2O (R10043, EC 1.14.13.244). Catalysed by phenol/toluene 2-monooxygenase (NADH) P3/A3: KI610_15395, KI610_15510; phenol/toluene 2-monooxygenase (NADH) P1/A1: KI610_15405, KI610_15520; phenol/toluene 2-monooxygenase (NADH) P2/A2: KI610_15400, KI610_15515; phenol/toluene 2-monooxygenase (NADH) P4/A4: KI610_15390, KI610_15505; phenol/toluene 2-monooxygenase (NADH) P5/A5: KI610_15500; phenol/toluene 2-monooxygenase (NADH) P0/A0: KI610_15525.

Phosphate acetyltransferase-acetate kinase pathway, acetyl-CoA => acetate (module M00579, complete in this genome)
1) Acetyl-CoA <=> Acetyl phosphate. Acetyl-CoA + Orthophosphate <=> CoA + Acetyl phosphate (R00230, EC 2.3.1.8). Catalysed by phosphate acetyltransferase: KI610_05065.
2) Acetyl phosphate <=> Acetate. ATP + Acetate <=> ADP + Acetyl phosphate (R00315, EC 2.7.2.1). Catalysed by acetate kinase: KI610_05060, KI610_15385.

CAM (Crassulacean acid metabolism), dark (module M00168, complete in this genome)
1) Phosphoenolpyruvate + CO2 <=> Oxaloacetate. Orthophosphate + Oxaloacetate <=> H2O + Phosphoenolpyruvate + CO2 (R00345, EC 4.1.1.31). Catalysed by phosphoenolpyruvate carboxylase: ppc (KI610_12580).
2) Oxaloacetate <=> (S)-Malate. (S)-Malate + NAD+ <=> Oxaloacetate + NADH + H+ (R00342, EC 1.1.1.37). Catalysed by malate dehydrogenase: KI610_15060.

Reductive pentose phosphate cycle (Calvin cycle) (module M00165, partly present)
1) CO2 + D-Ribulose 1,5-bisphosphate <=> 3-Phospho-D-glycerate. D-Ribulose 1,5-bisphosphate + CO2 + H2O <=> 2 3-Phospho-D-glycerate (R00024, EC 4.1.1.39). Catalysed by ribulose-bisphosphate carboxylase large chain: KI610_02335.
2) 3-Phospho-D-glycerate <=> 3-Phospho-D-glyceroyl phosphate. ATP + 3-Phospho-D-glycerate <=> ADP + 3-Phospho-D-glyceroyl phosphate (R01512, EC 2.7.2.3). Catalysed by phosphoglycerate kinase: KI610_02455.
3) 3-Phospho-D-glyceroyl phosphate <=> D-Glyceraldehyde 3-phosphate. D-Glyceraldehyde 3-phosphate + Orthophosphate + NAD+ <=> 3-Phospho-D-glyceroyl phosphate + NADH + H+ (R01061, EC 1.2.1.12). Catalysed by glyceraldehyde 3-phosphate dehydrogenase (phosphorylating): gap (KI610_02410), gap (KI610_02470).
4) D-Glyceraldehyde 3-phosphate <=> Glycerone phosphate (R01015, EC 5.3.1.1). Catalysed by triosephosphate isomerase (TIM): tpiA (KI610_04960).
5) D-Glyceraldehyde 3-phosphate + Glycerone phosphate <=> D-Fructose 1,6-bisphosphate. D-Fructose 1,6-bisphosphate <=> Glycerone phosphate + D-Glyceraldehyde 3-phosphate (R01068, EC 4.1.2.13). Catalysed by fructose-bisphosphate aldolase, class II: fba (KI610_02415), fba (KI610_02445).
6) D-Fructose 1,6-bisphosphate <=> D-Fructose 6-phosphate. D-Fructose 1,6-bisphosphate + H2O <=> D-Fructose 6-phosphate + Orthophosphate (R00762, EC 3.1.3.11). Catalysed by fructose-1,6-bisphosphatase I / sedoheptulose-1,7-bisphosphatase: KI610_02395; fructose-1,6-bisphosphatase I: KI610_02485.
7) D-Fructose 6-phosphate + D-Glyceraldehyde 3-phosphate <=> D-Erythrose 4-phosphate + D-Xylulose 5-phosphate. Reaction R01067 (tkt), as in step 1 of module M00007.
8) D-Erythrose 4-phosphate + Glycerone phosphate <=> Sedoheptulose 1,7-bisphosphate. Sedoheptulose 1,7-bisphosphate <=> Glycerone phosphate + D-Erythrose 4-phosphate (R01829, EC 4.1.2.13). Catalysed by fructose-bisphosphate aldolase, class II: fba.
9) From the product of step 7: D-Erythrose 4-phosphate + D-Fructose 6-phosphate <=> Sedoheptulose 7-phosphate + D-Glyceraldehyde 3-phosphate. Reaction R08575 (tal), as in step 2 of module M00007.
10) From the product of step 8: Sedoheptulose 1,7-bisphosphate <=> Sedoheptulose 7-phosphate. Sedoheptulose 1,7-bisphosphate + H2O <=> Sedoheptulose 7-phosphate + Orthophosphate (R01845, EC 3.1.3.11, 3.1.3.37). Catalysed by fructose-1,6-bisphosphatase I / sedoheptulose-1,7-bisphosphatase: KI610_02395.
11) Sedoheptulose 7-phosphate + D-Glyceraldehyde 3-phosphate <=> D-Ribose 5-phosphate + D-Xylulose 5-phosphate. Reaction R01641 (tkt), as in step 3 of module M00007.
12) D-Ribose 5-phosphate <=> D-Ribulose 5-phosphate. Reaction R01056 (rpiA), as in step 5 of module M00007.
13) From the product of step 11: D-Xylulose 5-phosphate <=> D-Ribulose 5-phosphate. Reaction R01529 (rpe), as in step 4 of module M00007.
14) D-Ribulose 5-phosphate <=> D-Ribulose 1,5-bisphosphate. Reaction R01523. No gene is listed for this step.

Reductive citrate cycle (Arnon-Buchanan cycle) (module M00173, partly present)
1) Acetyl-CoA <=> Pyruvate. 2 Reduced ferredoxin + Acetyl-CoA + CO2 + 2 H+ <=> 2 Oxidized ferredoxin + Pyruvate + CoA (R01196, EC 1.2.7.1). Catalysed by pyruvate-ferredoxin/flavodoxin oxidoreductase: nifJ (KI610_14900). Alternatively: Pyruvate + CoA + Oxidized flavodoxin <=> Acetyl-CoA + CO2 + Reduced flavodoxin (R10866, EC 1.2.8.1). Catalysed by pyruvate-ferredoxin/flavodoxin oxidoreductase: nifJ.
2) Pyruvate <=> Phosphoenolpyruvate. ATP + Pyruvate + H2O <=> AMP + Phosphoenolpyruvate + Orthophosphate (R00199, EC 2.7.9.2). Catalysed by pyruvate, water dikinase: ppsA (KI610_12545).
3) Phosphoenolpyruvate <=> Oxaloacetate. Reaction R00345 (ppc), as in step 1 of module M00168.
Alternative to steps 2-3: Pyruvate <=> Oxaloacetate. ATP + Pyruvate + HCO3- <=> ADP + Orthophosphate + Oxaloacetate (R00344, EC 6.4.1.1). Catalysed by pyruvate carboxylase: KI610_13130, KI610_13770.
4) Oxaloacetate <=> (S)-Malate. Reaction R00342 (KI610_15060), as in step 2 of module M00168.
5) (S)-Malate <=> Fumarate. (S)-Malate <=> Fumarate + H2O (R01082, EC 4.2.1.2). Catalysed by fumarate hydratase, class I: KI610_14370; fumarate hydratase, class II: fumC (KI610_08475).
6) Fumarate <=> Succinate. Quinone + Succinate <=> Hydroquinone + Fumarate (R02164, EC 1.3.5.1). Catalysed by succinate dehydrogenase flavoprotein subunit: sdhA (KI610_15040); succinate dehydrogenase iron-sulfur subunit: KI610_15035; succinate dehydrogenase cytochrome b subunit: sdhC (KI610_15050); succinate dehydrogenase membrane anchor subunit: sdhD (KI610_15045).
7) Succinate <=> Succinyl-CoA. ATP + Succinate + CoA <=> ADP + Orthophosphate + Succinyl-CoA (R00405, EC 6.2.1.5). Catalysed by succinyl-CoA synthetase alpha subunit: sucD (KI610_03660); succinyl-CoA synthetase beta subunit: sucC (KI610_03655).
8) Succinyl-CoA <=> 2-Oxoglutarate. Reaction R01197. No gene is listed for this step.
9) 2-Oxoglutarate <=> Isocitrate. Isocitrate + NADP+ <=> 2-Oxoglutarate + CO2 + NADPH + H+ (R00267, EC 1.1.1.42). Catalysed by isocitrate dehydrogenase: KI610_07435, icd (KI610_07440).
10) Isocitrate <=> cis-Aconitate. Isocitrate <=> cis-Aconitate + H2O (R01900, EC 4.2.1.3). Catalysed by aconitate hydratase 2 / 2-methylisocitrate dehydratase: acnB (KI610_15165).
11) cis-Aconitate <=> Citrate. Citrate <=> cis-Aconitate + H2O (R01325, EC 4.2.1.3). Catalysed by aconitate hydratase 2 / 2-methylisocitrate dehydratase: acnB.
12) Citrate <=> (3S)-Citryl-CoA. Reaction R01322. No gene is listed for this step.
13) (3S)-Citryl-CoA <=> Oxaloacetate + Acetyl-CoA. Reaction R00354. No gene is listed for this step.

Pentose phosphate pathway (Pentose phosphate cycle) (module M00004, partly present)
1) beta-D-Glucose 6-phosphate <=> D-Glucono-1,5-lactone 6-phosphate. Reaction R02736 or R10907. No gene is listed for this step.
2) D-Glucono-1,5-lactone 6-phosphate <=> 6-Phospho-D-gluconate. Reaction R02035. No gene is listed for this step.
3) 6-Phospho-D-gluconate <=> D-Ribulose 5-phosphate. Reaction R01528 or R10221. No gene is listed for this step.
4) D-Ribulose 5-phosphate <=> D-Xylulose 5-phosphate. Reaction R01529 (rpe), as in step 4 of module M00007.
5) From the product of step 3: D-Ribulose 5-phosphate <=> D-Ribose 5-phosphate. Reaction R01056 (rpiA), as in step 5 of module M00007.
6) D-Ribose 5-phosphate + D-Xylulose 5-phosphate <=> Sedoheptulose 7-phosphate + D-Glyceraldehyde 3-phosphate. Reaction R01641 (tkt), as in step 3 of module M00007.
7) Sedoheptulose 7-phosphate + D-Glyceraldehyde 3-phosphate <=> D-Erythrose 4-phosphate + D-Fructose 6-phosphate. Reaction R08575 (tal), as in step 2 of module M00007.
8) D-Erythrose 4-phosphate + D-Xylulose 5-phosphate <=> D-Fructose 6-phosphate + D-Glyceraldehyde 3-phosphate. Reaction R01067 (tkt), as in step 1 of module M00007.
9) D-Fructose 6-phosphate <=> alpha-D-Glucose 6-phosphate. alpha-D-Glucose 6-phosphate <=> D-Fructose 6-phosphate (R13199, EC 5.3.1.9). Catalysed by glucose-6-phosphate isomerase: pgi (KI610_16805).
10) alpha-D-Glucose 6-phosphate <=> beta-D-Glucose 6-phosphate (R02739, EC 5.1.3.15, 5.3.1.9). Catalysed by glucose-6-phosphate 1-epimerase: KI610_09720; glucose-6-phosphate isomerase: pgi.

Formaldehyde assimilation, serine pathway (module M00346, partly present)
1) Glycine <=> L-Serine. 5,10-Methylenetetrahydrofolate + Glycine + H2O <=> Tetrahydrofolate + L-Serine (R00945, EC 2.1.2.1). Catalysed by glycine hydroxymethyltransferase: KI610_16730.
2) L-Serine <=> Hydroxypyruvate. Reaction R00588. No gene is listed for this step.
3) Hydroxypyruvate <=> D-Glycerate. D-Glycerate + NAD+ <=> Hydroxypyruvate + NADH + H+ (R01388, EC 1.1.1.29). Catalysed by glycerate dehydrogenase: KI610_06195.
4) D-Glycerate <=> 2-Phospho-D-glycerate. D-Glycerate + ATP <=> 2-Phospho-D-glycerate + ADP (R08572, EC 2.7.1.165). Catalysed by glycerate 2-kinase: KI610_06435.
5) 2-Phospho-D-glycerate <=> Phosphoenolpyruvate. 2-Phospho-D-glycerate <=> Phosphoenolpyruvate + H2O (R00658, EC 4.2.1.11). Catalysed by enolase 1/2/3: eno (KI610_11000).
6) Phosphoenolpyruvate <=> Oxaloacetate. Reaction R00345 (ppc), as in step 1 of module M00168.
7) Oxaloacetate <=> (S)-Malate. Reaction R00342 (KI610_15060), as in step 2 of module M00168.
8) (S)-Malate <=> L-Malyl-CoA. Reaction R01256. No gene is listed for this step.
9) L-Malyl-CoA <=> Glyoxylate. Reaction R00473. No gene is listed for this step.
10) Glyoxylate <=> Glycine. Reaction R00588. No gene is listed for this step.

Dimethylsulfoniopropionate (DMSP) degradation, demethylation pathway, DMSP => methanethiol (module M00990, partly present)
1) S,S-Dimethyl-beta-propiothetin <=> 3-(Methylthio)propanoate. Reaction R10333. No gene is listed for this step.
2) 3-(Methylthio)propanoate <=> 3-(Methylthio)propanoyl-CoA. ATP + 3-(Methylthio)propanoate + CoA <=> AMP + Diphosphate + 3-(Methylthio)propanoyl-CoA (R10820, EC 6.2.1.44). Catalysed by 3-(methylthio)propionyl---CoA ligase: KI610_01200.
3) 3-(Methylthio)propanoyl-CoA <=> 3-(Methylthio)acryloyl-CoA. 3-(Methylthio)propanoyl-CoA + Acceptor <=> 3-(Methylthio)acryloyl-CoA + Reduced acceptor (R11130, EC 1.3.99.41). Catalysed by 3-(methylsulfanyl)propanoyl-CoA dehydrogenase: KI610_01215, KI610_09285, KI610_16080.
4) 3-(Methylthio)acryloyl-CoA <=> Methanethiol + Acetaldehyde. Reaction R10936. No gene is listed for this step.

Further reactions
Acetyl-CoA <=> Malonyl-CoA. ATP + Acetyl-CoA + HCO3- <=> ADP + Orthophosphate + Malonyl-CoA (R00742, EC 6.4.1.2). Catalysed by acetyl-CoA carboxylase, biotin carboxylase subunit: accC (KI610_18585); acetyl-CoA carboxylase carboxyl transferase subunit alpha: KI610_04445; acetyl-CoA carboxylase carboxyl transferase subunit beta: accD (KI610_04660); acetyl-CoA carboxylase biotin carboxyl carrier protein: KI610_18590.
3-Hydroxypropionyl-CoA <=> Propenoyl-CoA. 3-Hydroxypropionyl-CoA <=> Propenoyl-CoA + H2O (R03045, EC 4.2.1.17). Catalysed by enoyl-CoA hydratase: KI610_00925, KI610_13170; 3-hydroxyacyl-CoA dehydrogenase / enoyl-CoA hydratase / 3-hydroxybutyryl-CoA epimerase: KI610_09245.
Propenoyl-CoA <=> Propanoyl-CoA. Propanoyl-CoA + NADP+ <=> Propenoyl-CoA + NADPH + H+ (R00919, EC 1.3.1.-). Catalysed by acrylyl-CoA reductase (NADPH): KI610_01960, KI610_16145.
Propanoyl-CoA <=> (S)-Methylmalonyl-CoA. ATP + Propanoyl-CoA + HCO3- <=> ADP + Orthophosphate + (S)-Methylmalonyl-CoA (R01859, EC 6.4.1.3). Catalysed by propionyl-CoA carboxylase alpha subunit: KI610_18890; propionyl-CoA carboxylase beta subunit: KI610_18895.
(R)-Methylmalonyl-CoA <=> Succinyl-CoA (R00833, EC 5.4.99.2). Catalysed by methylmalonyl-CoA mutase: scpA (KI610_18905).
Crotonoyl-CoA <=> (S)-3-Hydroxybutanoyl-CoA. (S)-3-Hydroxybutanoyl-CoA <=> Crotonoyl-CoA + H2O (R03026, EC 4.2.1.17). Catalysed by enoyl-CoA hydratase: KI610_00925, KI610_13170; 3-hydroxyacyl-CoA dehydrogenase / enoyl-CoA hydratase / 3-hydroxybutyryl-CoA epimerase: KI610_09245.
(S)-3-Hydroxybutanoyl-CoA <=> Acetoacetyl-CoA. (S)-3-Hydroxybutanoyl-CoA + NAD+ <=> Acetoacetyl-CoA + NADH + H+ (R01975, EC 1.1.1.35). Catalysed by 3-hydroxyacyl-CoA dehydrogenase / enoyl-CoA hydratase / 3-hydroxybutyryl-CoA epimerase: KI610_09245; 3-hydroxyacyl-CoA dehydrogenase: KI610_09255.
Acetoacetyl-CoA <=> Acetyl-CoA. 2 Acetyl-CoA <=> CoA + Acetoacetyl-CoA (R00238, EC 2.3.1.16, 2.3.1.9). Catalysed by acetyl-CoA C-acetyltransferase: KI610_00555, KI610_07945, KI610_09240; acetyl-CoA acyltransferase: KI610_09260.
Acetoacetyl-CoA <=> (R)-3-Hydroxybutanoyl-CoA. (R)-3-Hydroxybutanoyl-CoA + NADP+ <=> Acetoacetyl-CoA + NADPH + H+ (R01977, EC 1.1.1.36). Catalysed by acetoacetyl-CoA reductase: phbB (KI610_14430), phbB (KI610_14435).
(R)-3-Hydroxybutanoyl-CoA <=> Crotonoyl-CoA. (R)-3-Hydroxybutanoyl-CoA <=> Crotonoyl-CoA + H2O (R03027, EC 4.2.1.55). Catalysed by 3-hydroxybutyryl-CoA dehydratase: KI610_03225.
Oxaloacetate + Acetyl-CoA <=> Citrate. Citrate + CoA <=> Acetyl-CoA + H2O + Oxaloacetate (R00351, EC 2.3.3.1). Catalysed by citrate synthase: KI610_08850, gltA (KI610_15025).
Isocitrate <=> Oxalosuccinate. Isocitrate + NADP+ <=> Oxalosuccinate + NADPH + H+ (R01899, EC 1.1.1.42). Catalysed by isocitrate dehydrogenase: KI610_07435, icd.
Oxalosuccinate <=> 2-Oxoglutarate. Oxalosuccinate <=> 2-Oxoglutarate + CO2 (R00268, EC 1.1.1.42). Catalysed by isocitrate dehydrogenase: KI610_07435, icd.
2-Oxoglutarate <=> L-Glutamate. L-Glutamate + NADP+ + H2O <=> 2-Oxoglutarate + Ammonia + NADPH + H+ (R00248, EC 1.4.1.13, 1.4.1.3). Catalysed by glutamate dehydrogenase (NAD(P)+): KI610_09790; glutamate synthase (NADPH) large chain: gltB (KI610_01160); glutamate synthase (NADPH) small chain: KI610_01165.
5-Oxopentanoate <=> Glutarate. 5-Oxopentanoate + NAD+ + H2O <=> Glutarate + NADH + H+ (R02401, EC 1.2.1.20). Catalysed by succinate-semialdehyde dehydrogenase / glutarate-semialdehyde dehydrogenase: KI610_17915.
Glutaryl-CoA <=> Crotonoyl-CoA. Glutaryl-CoA + Electron-transferring flavoprotein <=> Crotonoyl-CoA + Reduced electron-transferring flavoprotein + CO2 (R02488, EC 1.3.8.6). Catalysed by glutaryl-CoA dehydrogenase: KI610_13200, KI610_17055.
Phenylacetic acid <=> Phenylacetyl-CoA. ATP + Phenylacetic acid + CoA <=> AMP + Diphosphate + Phenylacetyl-CoA (R02539, EC 6.2.1.30). Catalysed by phenylacetate-CoA ligase: paaF (KI610_03645).
5-Carboxy-2-pentenoyl-CoA <=> (3S)-3-Hydroxyadipyl-CoA. 5-Carboxy-2-pentenoyl-CoA + H2O <=> (3S)-3-Hydroxyadipyl-CoA (R06942, EC 4.2.1.17). Catalysed by enoyl-CoA hydratase: KI610_00925, KI610_13170; 3-hydroxyacyl-CoA dehydrogenase / enoyl-CoA hydratase / 3-hydroxybutyryl-CoA epimerase: KI610_09245.
(3S)-3-Hydroxyadipyl-CoA <=> 3-Oxoadipyl-CoA. (3S)-3-Hydroxyadipyl-CoA + NAD+ <=> 3-Oxoadipyl-CoA + NADH + H+ (R06941, EC 1.1.1.157, 1.1.1.35). Catalysed by 3-hydroxybutyryl-CoA dehydrogenase: KI610_13165; 3-hydroxyacyl-CoA dehydrogenase / enoyl-CoA hydratase / 3-hydroxybutyryl-CoA epimerase: KI610_09245.
3-Oxoadipyl-CoA <=> Succinyl-CoA. Succinyl-CoA + Acetyl-CoA <=> CoA + 3-Oxoadipyl-CoA (R00829, EC 2.3.1.16). Catalysed by acetyl-CoA acyltransferase: KI610_09260.
Acetate <=> Acetyl-CoA. ATP + Acetate + CoA <=> AMP + Diphosphate + Acetyl-CoA (R00235, EC 6.2.1.1). Catalysed by acetyl-CoA synthetase: acsA (KI610_10005), acs (KI610_14360).
10-Formyltetrahydrofolate <=> 5,10-Methenyltetrahydrofolate. 5,10-Methenyltetrahydrofolate + H2O <=> 10-Formyltetrahydrofolate + H+ (R01655, EC 3.5.4.9). Catalysed by methylenetetrahydrofolate dehydrogenase (NADP+) / methenyltetrahydrofolate cyclohydrolase: folD (KI610_02185).
5,10-Methenyltetrahydrofolate <=> 5,10-Methylenetetrahydrofolate. 5,10-Methylenetetrahydrofolate + NADP+ <=> 5,10-Methenyltetrahydrofolate + NADPH (R01220, EC 1.5.1.5). Catalysed by methylenetetrahydrofolate dehydrogenase (NADP+) / methenyltetrahydrofolate cyclohydrolase: folD.
5,10-Methylenetetrahydrofolate <=> 5-Methyltetrahydrofolate. 5-Methyltetrahydrofolate + NAD+ <=> 5,10-Methylenetetrahydrofolate + NADH + H+ (R07168, EC 1.5.1.54). Catalysed by methylenetetrahydrofolate reductase (NADH): metF (KI610_00985).
(2R)-O-Phospho-3-sulfolactate <=> (2R)-3-Sulfolactate. (2R)-O-Phospho-3-sulfolactate + H2O <=> (2R)-3-Sulfolactate + Orthophosphate (R05789, EC 3.1.3.71). Catalysed by 2-phosphosulfolactate phosphatase: KI610_05110.
(2R)-3-Sulfolactate <=> 3-Sulfopyruvate. (2R)-3-Sulfolactate + NAD+ <=> 3-Sulfopyruvate + NADH + H+ (R07136, EC 1.1.1.37). Catalysed by malate dehydrogenase: KI610_15060.
L-Aspartate <=> 4-Phospho-L-aspartate. ATP + L-Aspartate <=> ADP + 4-Phospho-L-aspartate (R00480, EC 2.7.2.4). Catalysed by aspartate kinase: KI610_10185.
4-Phospho-L-aspartate <=> L-Aspartate 4-semialdehyde. L-Aspartate 4-semialdehyde + Orthophosphate + NADP+ <=> 4-Phospho-L-aspartate + NADPH + H+ (R02291, EC 1.2.1.11). Catalysed by aspartate-semialdehyde dehydrogenase: asd (KI610_04625).
p-Cumate <=> cis-2,3-Dihydroxy-2,3-dihydro-p-cumate. p-Cumate + Oxygen + NADH + H+ <=> cis-2,3-Dihydroxy-2,3-dihydro-p-cumate + NAD+ (R05247, EC 1.14.12.25). Catalysed by p-cumate 2,3-dioxygenase ferredoxin component: KI610_13205; p-cumate 2,3-dioxygenase ferredoxin reductase component: KI610_13210.
2,3-Dihydroxy-p-cumate <=> 2-Hydroxy-3-carboxy-6-oxo-7-methylocta-2,4-dienoate. 2,3-Dihydroxy-p-cumate + Oxygen <=> 2-Hydroxy-3-carboxy-6-oxo-7-methylocta-2,4-dienoate (R05248, EC 1.13.11.-). Catalysed by 2,3-dihydroxy-p-cumate/2,3-dihydroxybenzoate 3,4-dioxygenase: KI610_13095, KI610_13550.
2-Hydroxy-3-carboxy-6-oxo-7-methylocta-2,4-dienoate <=> 2-Hydroxy-6-oxo-7-methylocta-2,4-dienoate. 2-Hydroxy-3-carboxy-6-oxo-7-methylocta-2,4-dienoate <=> 2-Hydroxy-6-oxo-7-methylocta-2,4-dienoate + CO2 (R05377, EC 4.1.1.-). Catalysed by HCOMODA/2-hydroxy-3-carboxy-muconic semialdehyde decarboxylase: KI610_13090, KI610_13555.
D-Fructose 6-phosphate <=> D-Fructose 1,6-bisphosphate. ATP + D-Fructose 6-phosphate <=> ADP + D-Fructose 1,6-bisphosphate (R00756, EC 2.7.1.11). Catalysed by ATP-dependent phosphofructokinase / diphosphate-dependent phosphofructokinase: KI610_06940.
(S)-Malate <=> Pyruvate + CO2. (S)-Malate + NADP+ <=> Pyruvate + CO2 + NADPH + H+ (R00216, EC 1.1.1.40). Catalysed by malate dehydrogenase (oxaloacetate-decarboxylating)(NADP+): KI610_06165, KI610_18610.
Sulfate <=> Adenylyl sulfate. ATP + Sulfate <=> Diphosphate + Adenylyl sulfate (R00529, EC 2.7.7.4). Catalysed by sulfate adenylyltransferase subunit 1: KI610_08385; sulfate adenylyltransferase subunit 2: cysD (KI610_08390).
3'-Phosphoadenylyl sulfate <=> Sulfite. Thioredoxin + 3'-Phosphoadenylyl sulfate <=> Thioredoxin disulfide + Sulfite + Adenosine 3',5'-bisphosphate (R02021, EC 1.8.4.8). Catalysed by phosphoadenosine phosphosulfate reductase: KI610_15365.
Sulfite <=> Hydrogen sulfide. Hydrogen sulfide + 3 NADP+ + 3 H2O <=> Sulfite + 3 NADPH + 3 H+ (R00858, EC 1.8.1.2). Catalysed by sulfite reductase (NADPH) hemoprotein beta-component: KI610_15355.
Toluene <=> Benzyl alcohol. Benzyl alcohol + 2 Oxidized ferredoxin + H2O <=> Toluene + Oxygen + 2 Reduced ferredoxin + 2 H+ (R02550, EC 1.14.13.-). Catalysed by toluene monooxygenase system protein A: KI610_08735; toluene monooxygenase system protein B: KI610_08740; toluene monooxygenase system ferredoxin subunit: KI610_08745; toluene monooxygenase system protein D: KI610_08750; toluene monooxygenase system protein E: KI610_08755; toluene monooxygenase electron transfer component: KI610_08760.
Thiosulfate <=> Sulfate. Thiosulfate + 5 H2O + 8 Ferricytochrome c <=> 2 Sulfate + 8 Ferrocytochrome c + 10 H+ (R10151). Catalysed by L-cysteine S-thiosulfotransferase: soxA (KI610_07375); L-cysteine S-thiosulfotransferase: soxX (KI610_07380); S-sulfosulfanyl-L-cysteine sulfohydrolase: soxB (KI610_07385); sulfane dehydrogenase subunit SoxC: soxC (KI610_07355); sulfur-oxidizing protein SoxY: KI610_05305, soxY (KI610_07365), soxY (KI610_07600); sulfur-oxidizing protein SoxZ: soxZ (KI610_07370), soxZ (KI610_07595); S-disulfanyl-L-cysteine oxidoreductase SoxD: KI610_07360.
Hydrogen sulfide <=> Sulfur. Hydrogen sulfide + 2 Ferricytochrome c <=> Sulfur + 2 Ferrocytochrome c + 2 H+ (R09499, EC 1.8.2.3). Catalysed by sulfide dehydrogenase [flavocytochrome c] flavoprotein chain: KI610_06060, KI610_07340; cytochrome subunit of sulfide dehydrogenase: KI610_06065, KI610_07345.
(Z)-But-2-ene-1,2,3-tricarboxylate <=> (2S,3R)-3-Hydroxybutane-1,2,3-tricarboxylate. (2S,3R)-3-Hydroxybutane-1,2,3-tricarboxylate <=> (Z)-But-2-ene-1,2,3-tricarboxylate + H2O (R04425, EC 4.2.1.99). Catalysed by aconitate hydratase 2 / 2-methylisocitrate dehydratase: acnB.
Acetaldehyde <=> Acetate. Acetaldehyde + NADP+ + H2O <=> Acetate + NADPH + H+ (R00711, EC 1.2.1.-). Catalysed by aldehyde dehydrogenase: KI610_05235.
Acetylene <=> Ethylene. Acetylene + Reduced ferredoxin + 2 H+ + ATP + H2O <=> Ethylene + Oxidized ferredoxin + ADP + Orthophosphate (R05496, EC 1.18.6.1). Catalysed by nitrogenase molybdenum-iron protein alpha chain: nifD (KI610_08720); nitrogenase iron protein NifH: nifH (KI610_08725); nitrogenase molybdenum-iron protein beta chain: nifK (KI610_08715).
Glycolate <=> Glyoxylate. Glycolate + Oxygen <=> Glyoxylate + Hydrogen peroxide (R00475, EC 1.1.3.15). Catalysed by glycolate dehydrogenase FAD-linked subunit: KI610_06440; glycolate dehydrogenase FAD-binding subunit: glcE (KI610_06445); glycolate dehydrogenase iron-sulfur subunit: glcF (KI610_06450).
Glycolate <=> Glyoxylate. Glycolate + Acceptor <=> Glyoxylate + Reduced acceptor (R00476, EC 1.1.99.14). Catalysed by glycolate dehydrogenase FAD-linked subunit: KI610_06440; glycolate dehydrogenase FAD-binding subunit: glcE; glycolate dehydrogenase iron-sulfur subunit: glcF.
